Biosynthesis of nucleotide sugars - Thermus parvatiensis
KEGG pathway tpar01250
Organism: Thermus parvatiensis (Prokaryotes > Bacteria > Deinococcota > Thermus)
Derived from the reference map by orthology, which does not show that the pathway is active here.
Class: Pathway map

[UDP-MurNAc biosynthesis, Fru-6P => UDP-MurNAc (module M00995, complete in this genome)]
Step 1: D-Fructose 6-phosphate => D-Glucosamine 6-phosphate. L-Glutamine + D-Fructose 6-phosphate <=> L-Glutamate + D-Glucosamine 6-phosphate (R00768, EC 2.6.1.16). Catalysed by glutamine---fructose-6-phosphate transaminase (isomerizing): AV541_01310, AV541_03595.
Step 2: D-Glucosamine 6-phosphate => alpha-D-Glucosamine 1-phosphate. alpha-D-Glucosamine 1-phosphate <=> D-Glucosamine 6-phosphate (R02060, EC 5.4.2.10). Catalysed by phosphoglucosamine mutase: AV541_05485.
Step 3: alpha-D-Glucosamine 1-phosphate => N-Acetyl-alpha-D-glucosamine 1-phosphate. Acetyl-CoA + alpha-D-Glucosamine 1-phosphate <=> CoA + N-Acetyl-alpha-D-glucosamine 1-phosphate (R05332, EC 2.3.1.157). Catalysed by bifunctional UDP-N-acetylglucosamine pyrophosphorylase / glucosamine-1-phosphate N-acetyltransferase: AV541_08760.
Step 4: N-Acetyl-alpha-D-glucosamine 1-phosphate => UDP-N-acetyl-alpha-D-glucosamine. UTP + N-Acetyl-alpha-D-glucosamine 1-phosphate <=> Diphosphate + UDP-N-acetyl-alpha-D-glucosamine (R00416, EC 2.7.7.23). Catalysed by bifunctional UDP-N-acetylglucosamine pyrophosphorylase / glucosamine-1-phosphate N-acetyltransferase: AV541_08760.
Step 5: UDP-N-acetyl-alpha-D-glucosamine => UDP-N-acetyl-3-(1-carboxyvinyl)-D-glucosamine. Phosphoenolpyruvate + UDP-N-acetyl-alpha-D-glucosamine <=> UDP-N-acetyl-3-(1-carboxyvinyl)-D-glucosamine + Orthophosphate (R00660, EC 2.5.1.7). Catalysed by UDP-N-acetylglucosamine 1-carboxyvinyltransferase: AV541_09800.
Step 6: UDP-N-acetyl-3-(1-carboxyvinyl)-D-glucosamine => UDP-N-acetylmuramate. UDP-N-acetylmuramate + NAD+ <=> UDP-N-acetyl-3-(1-carboxyvinyl)-D-glucosamine + NADH + H+ (R03191, EC 1.3.1.98). Catalysed by UDP-N-acetylmuramate dehydrogenase: AV541_05330. Alternatively: UDP-N-acetylmuramate + NADP+ <=> UDP-N-acetyl-3-(1-carboxyvinyl)-D-glucosamine + NADPH + H+ (R03192, EC 1.3.1.98). Catalysed by UDP-N-acetylmuramate dehydrogenase: AV541_05330.

[UDP-Glc biosynthesis, Glc => UDP-Glc (module M00549, partly present)]
Step 1: alpha-D-Glucose => alpha-D-Glucose 6-phosphate. ATP + alpha-D-Glucose <=> ADP + alpha-D-Glucose 6-phosphate (R01786, EC 2.7.1.2). Catalysed by glucokinase: AV541_00450.
Step 2: alpha-D-Glucose 6-phosphate => D-Glucose 1-phosphate. D-Glucose 1-phosphate <=> alpha-D-Glucose 6-phosphate (R00959, EC 5.4.2.2). Catalysed by phosphoglucomutase: AV541_00755.
Step 3: D-Glucose 1-phosphate => UDP-glucose. Reaction R00289. No gene is listed for this step.

[Further reactions]
D-Mannose 1-phosphate => GDP-mannose. GTP + D-Mannose 1-phosphate <=> Diphosphate + GDP-mannose (R00885, EC 2.7.7.13). Catalysed by mannose-1-phosphate guanylyltransferase: AV541_02010.
alpha-D-Galactose => alpha-D-Galactose 1-phosphate. ATP + alpha-D-Galactose <=> ADP + alpha-D-Galactose 1-phosphate (R01092, EC 2.7.1.6). Catalysed by galactokinase: AV541_07700.
UDP-N-acetyl-alpha-D-glucosamine <=> UDP-N-acetyl-D-mannosamine (R00420, EC 5.1.3.14). Catalysed by UDP-N-acetylglucosamine 2-epimerase (non-hydrolysing): AV541_04165.
UDP-alpha-D-galactose <=> UDP-alpha-D-galactofuranose (R00505, EC 5.4.99.9). Catalysed by UDP-galactopyranose mutase: AV541_07400.
D-Glucose 1-phosphate => ADP-glucose. ATP + D-Glucose 1-phosphate <=> Diphosphate + ADP-glucose (R00948, EC 2.7.7.27). Catalysed by glucose-1-phosphate adenylyltransferase: glgC (AV541_08915).
alpha-D-Glucose 6-phosphate <=> D-Fructose 6-phosphate (R13199, EC 5.3.1.9). Catalysed by glucose-6-phosphate isomerase: AV541_00330.
UDP-L-arabinose <=> UDP-L-arabinofuranose (R09009, EC 5.4.99.9). Catalysed by UDP-galactopyranose mutase: AV541_07400.
D-Fructose => D-Fructose 6-phosphate. ATP + D-Fructose <=> ADP + D-Fructose 6-phosphate (R00760, EC 2.7.1.4). Catalysed by fructokinase: AV541_05710, AV541_09865.

[Modules complete in this genome]
UDP-GlcNAc biosynthesis, prokaryotes, Fru-6P => UDP-GlcNAc (M00909)
UDP-MurNAc biosynthesis, Fru-6P => UDP-MurNAc (M00995)
